Valine, leucine and isoleucine biosynthesis in an organism or community that the file does not name
Subsystem of TBhypo680_SEED_model (joshamilton/Hamilton_acI_2017), a genome-scale metabolic model of an organism or community that the file does not name. It holds 9 reactions and 7 genes.
The model file names no subsystems; reactions are grouped by the subsystem or pathway that their identifiers have in BiGG, VMH, KEGG or MetaCyc, so a group may be only a fragment of its pathway.

reaction | equation | compartment | EC | gene rule | PMID
rxn00902_c0: 3-Carboxy-3-hydroxy-4-methylpentanoate 3-methyl-2-oxobutanoate-lyase | 3-Methyl-2-oxobutanoate + H2O + Acetyl-CoA => H+ + 2-Isopropylmalate + CoA | cytosol_0 | 4.1.3.12 | TBhypo680_CDS_2147 or TBhypo680_CDS_822 | -
rxn02789_c0: 2-Isopropylmalate hydro-lyase | 2-Isopropylmalate <=> 2-Isopropylmaleate + H2O | cytosol_0 | 4.2.1.33 | TBhypo680_CDS_1572 or TBhypo680_CDS_1573 | -
rxn02811_c0: 3-Isopropylmalate hydro-lyase | 3-Isopropylmalate <=> 2-Isopropylmaleate + H2O | cytosol_0 | 4.2.1.33 | TBhypo680_CDS_1573 and TBhypo680_CDS_1572 | -
rxn03437_c0: 2 3 Dihydroxy 3 methylpentanoate hydro lyase | 2,3-Dihydroxy-3-methylvalerate => 3MOP + H2O | cytosol_0 | 4.2.1.9 | TBhypo680_CDS_2251 | -
rxn03062_c0: 3-Isopropylmalate:NAD+ oxidoreductase | NAD + 3-Isopropylmalate <=> 2-isopropyl-3-oxosuccinate + H+ + NADH | cytosol_0 | 1.1.1.85 | TBhypo680_CDS_2245 | -
rxn01208_c0: 2-Oxo-4-methyl-3-carboxypentanoate decarboxylation | 2-isopropyl-3-oxosuccinate + H+ => CO2 + 4MOP | cytosol_0 | - | unknown gene | -
rxn03435_c0: 2 3 Dihydroxy 3 methylpentanoate NADP oxidoreductase | NADP + 2,3-Dihydroxy-3-methylvalerate <=> H+ + (R)-3-Hydroxy-3-methyl-2-oxopentanoate + NADPH | cytosol_0 | 1.1.1.86 | TBhypo680_CDS_2247 | -
rxn03436_c0: (S)-2-Aceto-2-hydroxybutanoate:NADP+ oxidoreductase (isomerizing) | 2-Aceto-2-hydroxybutanoate <=> (R)-3-Hydroxy-3-methyl-2-oxopentanoate | cytosol_0 | 5.4.99.3 | TBhypo680_CDS_2247 | -
rxn03068_c0: 2 3 Dihydroxy 3 methylbutanoate NADP oxidoreductase | NADP + 2,3-Dihydroxy-isovalerate <=> H+ + 2-Oxo-3-hydroxyisovalerate + NADPH | cytosol_0 | 1.1.1.86 | TBhypo680_CDS_2247 | -